AGORA2 Pseudoflavonifractor capillosus strain ATCC 29799: Lipopolysaccharide biosynthesis
Organism: Pseudoflavonifractor capillosus strain ATCC 29799
3 reactions and 3 genes.
Reactions are grouped by the subsystem they have in other AGORA2 strains.

reaction | equation | compartment | EC | gene rule | PMID
KDOPSr: 3-deoxy-D-manno-octulosonic-acid 8-phosphate synthease, reversible | D-Arabinose 5-phosphate + Water + Phosphoenolpyruvate ⇌ 3-Deoxy-D-manno-octulosonate 8-phosphate + hydrogenphosphate | cytoplasm | 2.5.1.55 | 411467.6.peg.1281 | -
KDOPP: 3-deoxy-manno-octulosonate-8-phosphatase | Water + 3-Deoxy-D-manno-octulosonate 8-phosphate → 3-Deoxy-D-manno-2-octulosonate + hydrogenphosphate | cytoplasm | 3.1.3.45 | 411467.6.peg.1279 | -
KDOCT2: 3-deoxy-manno-octulosonate cytidylyltransferase | CTP + 3-Deoxy-D-manno-2-octulosonate → CMP-3-deoxy-D-manno-octulosonate + Diphosphate | cytoplasm | 2.7.7.38 | 411467.6.peg.1282 | -